acetoacetate degradation (to acetyl CoA) in an organism or community that the file does not name
Subsystem of C_difficile_630 (cumbof/muODE), a genome-scale metabolic model of an organism or community that the file does not name. It holds 22 reactions and 4 genes.

reaction | equation | compartment | EC | gene rule | PMID
Succinyl-CoA:acetyl-CoA C-acyltransferase | CoA + 3-Oxoadipyl-CoA -> Acetyl-CoA + Succinyl-CoA | cytosol | 2.3.1.16, 2.3.1.9 | NC_009089_1_1085 or NC_009089_1_2769 | -
Acetyl-CoA:acetyl-CoA C-acetyltransferase | 2 Acetyl-CoA <-> CoA + Acetoacetyl-CoA | cytosol | 2.3.1.16, 2.3.1.9 | NC_009089_1_1085 or NC_009089_1_2769 | -
Acetoacetyl-CoA:acetate CoA-transferase | Acetate + Acetoacetyl-CoA <-> Acetyl-CoA + Acetoacetate | cytosol | 2.8.3.1, 2.8.3.8 | NC_009089_1_2770 and NC_009089_1_2771 | -
acetyl-CoA:propanoyl-CoA 2-C-acetyltransferase | Acetyl-CoA + Propionyl-CoA <-> CoA + 2-Methylacetoacetyl-CoA | cytosol | 2.3.1.16, 2.3.1.9 | NC_009089_1_1085 or NC_009089_1_2769 | -
butanoyl-CoA:acetyl-CoA C-butanoyltransferase | Acetyl-CoA + Butyryl-CoA <-> CoA + 3-Oxohexanoyl-CoA | cytosol | 2.3.1.16, 2.3.1.9 | NC_009089_1_1085 or NC_009089_1_2769 | -
Octanoyl-CoA:acetyl-CoA C-acyltransferase | Acetyl-CoA + Octanoyl-CoA <-> CoA + 3-Oxodecanoyl-CoA | cytosol | 2.3.1.16, 2.3.1.9 | NC_009089_1_1085 or NC_009089_1_2769 | -
myristoyl-CoA:acetylCoA C-myristoyltransferase | Acetyl-CoA + Myristoyl-CoA <-> CoA + 3-Oxopalmitoyl-CoA | cytosol | 2.3.1.16, 2.3.1.9 | NC_009089_1_1085 or NC_009089_1_2769 | -
Decanoyl-CoA:acetyl-CoA C-acyltransferase | Acetyl-CoA + Decanoyl-CoA <-> CoA + 3-Oxododecanoyl-CoA | cytosol | 2.3.1.16, 2.3.1.9 | NC_009089_1_1085 or NC_009089_1_2769 | -
Hexanoyl-CoA:acetyl-CoA C-acyltransferase | Acetyl-CoA + Hexanoyl-CoA <-> CoA + 3-Oxooctanoyl-CoA | cytosol | 2.3.1.16, 2.3.1.9 | NC_009089_1_1085 or NC_009089_1_2769 | -
rxn03796 | CoA + Benzoyl acetyl-CoA <-> H+ + Acetyl-CoA + Benzoyl-CoA | cytosol | 2.3.1.16, 2.3.1.9 | NC_009089_1_1085 or NC_009089_1_2769 | -
Acyl-CoA:acetyl-CoA C-acyltransferase | Acetyl-CoA + Acyl-CoA <-> CoA + 3-Oxoacyl-CoA | cytosol | 2.3.1.16, 2.3.1.9 | NC_009089_1_1085 or NC_009089_1_2769 | -
Lauroyl-CoA:acetyl-CoA C-acyltransferase | Acetyl-CoA + Lauroyl-CoA <-> CoA + 3-Oxotetradecanoyl-CoA | cytosol | 2.3.1.16, 2.3.1.9 | NC_009089_1_1085 or NC_009089_1_2769 | -
rxn07681 | Acetyl-CoA + OPC6-CoA <-> CoA + 3-Oxo-OPC8-CoA | cytosol | 2.3.1.16, 2.3.1.9 | NC_009089_1_1085 or NC_009089_1_2769 | -
rxn07685 | Acetyl-CoA + OPC4-CoA <-> CoA + 3-Oxo-OPC6-CoA | cytosol | 2.3.1.16, 2.3.1.9 | NC_009089_1_1085 or NC_009089_1_2769 | -
rxn07689 | Acetyl-CoA + (+)-7-Isojasmonic acid CoA <-> CoA + 3-Oxo-OPC4-CoA | cytosol | 2.3.1.16, 2.3.1.9 | NC_009089_1_1085 or NC_009089_1_2769 | -
rxn07727 | Acetyl-CoA + (4Z,7Z,10Z,13Z,16Z,19Z)-Docosahexaenoyl-CoA <-> CoA + (6Z,9Z,12Z,15Z,18Z,21Z)-3-Oxotetracosahexa-6,9,12,15,18,21-enoyl-CoA | cytosol | 2.3.1.16, 2.3.1.9 | NC_009089_1_1085 or NC_009089_1_2769 | -
rxn07743 | Acetyl-CoA + (4Z,7Z,10Z,13Z,16Z)-Docosapentaenoyl-CoA <-> CoA + (6Z,9Z,12Z,15Z,18Z)-3-Oxotetracosapenta-6,9,12,15,18-enoyl-CoA | cytosol | 2.3.1.16, 2.3.1.9 | NC_009089_1_1085 or NC_009089_1_2769 | -
7-methyl-3-oxo-6-octenoyl-CoA:acetyl-CoA C-acyltransferase | CoA + 7-Methyl-3-oxo-6-octenoyl-CoA <-> Acetyl-CoA + 5-Methylhex-4-enoyl-CoA | cytosol | 2.3.1.16, 2.3.1.9 | NC_009089_1_1085 or NC_009089_1_2769 | -
3-methylcrotonyl-CoA:acetyl-CoA C-acyltransferase | CoA + 5-Methyl-3-oxo-4-hexenoyl-CoA <-> H+ + Acetyl-CoA + Dimethylacryloyl-CoA | cytosol | 2.3.1.16, 2.3.1.9 | NC_009089_1_1085 or NC_009089_1_2769 | -
Butanoyl-CoA:acetoacetate CoA-transferase | Butyryl-CoA + Acetoacetate <-> Acetoacetyl-CoA + Butyrate | cytosol | 2.8.3.9 | NC_009089_1_2770 and NC_009089_1_2771 | -
acetyl-CoA C-acyltransferase, putative / 3-ketoacyl-CoA thiolase, putative | CoA + 3alpha,7alpha-Dihydroxy-5beta-24-oxocholestanoyl-CoA -> Propionyl-CoA + Chenodeoxyglycocholoyl-CoA | cytosol | 2.3.1.16, 2.3.1.9 | NC_009089_1_1085 or NC_009089_1_2769 | -
3-ketoacyl-CoA thiolase | CoA + 3-Oxostearoyl-CoA -> H+ + Acetyl-CoA + Palmitoyl-CoA | cytosol | 2.3.1.16, 2.3.1.9 | NC_009089_1_1085 or NC_009089_1_2769 | -

Genes: NC_009089_1_1085, NC_009089_1_2769, NC_009089_1_2770, NC_009089_1_2771